One subsystem of mko_drift_model_from_modelseed (xinlia/BuildGEM), a genome-scale metabolic model of Methylomonas koyamae: 17 reactions and 31 genes.
The model file names no subsystems; reactions are grouped by the subsystem or pathway that their identifiers have in BiGG, VMH, KEGG or MetaCyc, so a group may be only a fragment of its pathway.

- H2O + NAD + 4-Oxobutanoate -> NADH + Succinate + 2 H+ in the cytosol. Succinate-semialdehyde:NAD+ oxidoreductase (EC 1.2.1.16, 1.2.1.24), encoded by WP_221053511.1.
- H2O + 2 ATP + CO2 + NH3 -> 2 ADP + Phosphate + 3 H+ + Carbamoylphosphate in the cytosol. Carbon-dioxide:ammonia ligase (ADP-forming,carbamate-phosphorylating) (EC 6.3.4.16, 6.3.4.16-), encoded by WP_096875728.1.
- H2O + NAD + L-Alanine <-> NADH + NH3 + Pyruvate + H+ in the cytosol. L-Alanine:NAD+ oxidoreductase (deaminating) (EC 1.4.1.1), encoded by WP_054761623.1.
- 2-Oxoglutarate + L-Alanine <-> Pyruvate + L-Glutamate in the cytosol. L-Alanine:2-oxoglutarate aminotransferase (EC 2.6.1.2), encoded by WP_064021544.1.
- L-Glutamine + D-fructose-6-phosphate <-> L-Glutamate + D-Glucosamine phosphate in the cytosol. L-glutamine:D-fructose-6-phosphate isomerase (deaminating) (EC 2.6.1.16), encoded by WP_064020055.1.
- H2O + NAD + L-Glutamate <-> NADH + NH3 + 2-Oxoglutarate + H+ in the cytosol. L-Glutamate:NAD+ oxidoreductase (deaminating) (EC 1.4.1.2, 1.4.1.3, 1.4.1.4), encoded by WP_221054202.1.
- H2O + NADP + L-Glutamate <-> NADPH + NH3 + 2-Oxoglutarate + H+ in the cytosol. L-Glutamate:NADP+ oxidoreductase (deaminating) (EC 1.4.1.3, 1.4.1.4), encoded by WP_221053584.1 or WP_221054261.1 or WP_221053121.1 or WP_221053061.1 or WP_221054327.1 or WP_082409739.1.
- 2-Oxoglutarate + L-Aspartate <-> L-Glutamate + Oxaloacetate in the cytosol. L-Aspartate:2-oxoglutarate aminotransferase (EC 2.6.1.1), encoded by WP_221054527.1 or WP_221053215.1 or WP_054758284.1 or WP_064021692.1 or WP_082409917.1.
- ATP + NH3 + L-Glutamate -> ADP + Phosphate + L-Glutamine + H+ in the cytosol. L-Glutamate:ammonia ligase (ADP-forming) (EC 6.3.1.2), encoded by WP_221054278.1.
- H2O + ATP + L-Aspartate + L-Glutamine -> PPi + AMP + L-Glutamate + 2 H+ + L-Asparagine in the cytosol. L-aspartate:L-glutamine amido-ligase (AMP-forming) (EC 6.3.5.4), encoded by WP_221054245.1 or WP_221053039.1 or WP_245006455.1 or WP_221054221.1.
- NADP + 2 L-Glutamate <-> NADPH + 2-Oxoglutarate + L-Glutamine + H+ in the cytosol. L-Glutamate:NADP+ oxidoreductase (transaminating) (EC 1.4.1.13), encoded by WP_221053584.1 and (WP_221054261.1 or WP_221053121.1 or WP_221053061.1 or WP_221054327.1 or WP_082409739.1).
- H2O + L-Glutamine -> NH3 + L-Glutamate in the cytosol. L-Glutamine amidohydrolase (EC 3.5.1.2, 3.5.1.38, 6.3.5.4), encoded by WP_221054094.1 or WP_221054093.1 or WP_054761344.1 or WP_221053535.1.
- 2 H2O + NADP + 1-Pyrroline-5-carboxylate <-> NADPH + L-Glutamate + H+ in the cytosol. (S)-1-pyrroline-5-carboxylate:NADP+ oxidoreductase (EC 1.5.1.12), encoded by WP_221053169.1.
- H2O + L-Asparagine -> NH3 + L-Aspartate in the cytosol. L-Asparagine amidohydrolase (EC 3.5.1.1, 3.5.1.38), encoded by WP_221053742.1.
- H2O + O2 + L-Aspartate -> NH3 + H2O2 + Oxaloacetate in the cytosol. L-Aspartic acid:oxygen oxidoreductase (deaminating) (EC 1.4.3.16, 1.4.3.2), encoded by WP_245006494.1.
- ATP + L-Aspartate + Citrulline -> PPi + AMP + 2 H+ + L-Argininosuccinate in the cytosol. L-Citrulline:L-aspartate ligase (AMP-forming) (EC 6.3.4.5), encoded by WP_054758681.1.
- L-Argininosuccinate <-> L-Arginine + Fumarate in the cytosol. 2-(Nomega-L-arginino)succinate arginine-lyase (fumarate-forming) (EC 4.3.2.1), encoded by WP_054762031.1.

Genes: WP_245006494.1, WP_221054245.1, WP_221053039.1, WP_245006455.1, WP_221054221.1, WP_064021544.1, WP_054762031.1, WP_064020055.1, WP_221054202.1, WP_221053511.1, WP_221054278.1, WP_096875728.1, WP_221054094.1, WP_221054093.1, WP_054761344.1, WP_221053535.1, WP_221053584.1, WP_221054261.1, WP_221053121.1, WP_221053061.1, WP_221054327.1, WP_082409739.1, WP_054761623.1, WP_221054527.1, WP_221053215.1, WP_054758284.1, WP_064021692.1, WP_082409917.1, WP_054758681.1, WP_221053742.1, WP_221053169.1

Subsystem: Alanine, aspartate and glutamate metabolism